output_orthofinder_from_IAI1 (PaulineGHG/aucomana): L-histidine biosynthesis
Organism: an organism or community that the file does not name
10 reactions and 8 genes.

reaction | equation | compartment | EC | gene rule | PMID
ATPPHOSPHORIBOSYLTRANS-RXN: ATP phosphoribosyltransferase | 1-(5-phospho-β-D-ribosyl)-ATP + diphosphate ⇌ ATP + 5-phospho-α-D-ribose 1-diphosphate | cytosol | - | EcHS_A2158 | -
HISTAMINOTRANS-RXN: histidinol-phosphate aminotransferase | L-histidinol phosphate + 2-oxoglutarate ⇌ 3-(imidazol-4-yl)-2-oxopropyl phosphate + L-glutamate | cytosol | - | EcHS_A2160 | -
HISTIDPHOS-RXN: fused histidinol-phosphatase; imidazoleglycerol-phosphate dehydratase | L-histidinol phosphate + H2O → histidinol + phosphate | cytosol | - | EcHS_A2161 | -
HISTOLDEHYD-RXN: bifunctional histidinal dehydrogenase and histidinol dehydrogenase | histidinol + NAD+ ⇌ H+ + histidinal + NADH | cytosol | - | EcHS_A2159 | -
HISTALDEHYD-RXN: bifunctional histidinal dehydrogenase and histidinol dehydrogenase | histidinal + H2O + NAD+ → 2 H+ + L-histidine + NADH | cytosol | - | EcHS_A2159 | -
HISTPRATPHYD-RXN: fused phosphoribosyl-AMP cyclohydrolase; phosphoribosyl-ATP pyrophosphatase | 1-(5-phospho-β-D-ribosyl)-ATP + H2O → 1-(5-phospho-β-D-ribosyl)-AMP + diphosphate + H+ | cytosol | - | EcHS_A2165 | -
HISTCYCLOHYD-RXN: fused phosphoribosyl-AMP cyclohydrolase; phosphoribosyl-ATP pyrophosphatase | 1-(5-phospho-β-D-ribosyl)-AMP + H2O → 1-(5-phospho-β-D-ribosyl)-5-[(5-phosphoribosylamino)methylideneamino]imidazole-4-carboxamide | cytosol | - | EcHS_A2165 | -
PRIBFAICARPISOM-RXN: N-(5'-phospho-L-ribosyl-formimino)-5-amino-1- (5'-phosphoribosyl)-4-imidazolecarboxamide isomerase | 1-(5-phospho-β-D-ribosyl)-5-[(5-phosphoribosylamino)methylideneamino]imidazole-4-carboxamide → phosphoribulosylformimino-AICAR-phosphate | cytosol | - | EcHS_A2163 | -
GLUTAMIDOTRANS-RXN: imidazole glycerol phosphate synthase | phosphoribulosylformimino-AICAR-phosphate + L-glutamine → H+ + L-glutamate + D-erythro-1-(imidazol-4-yl)-glycerol 3-phosphate + 5-amino-1-(5-phospho-D-ribosyl)imidazole-4-carboxamide | cytosol | - | (EcHS_A2164) or (EcHS_A2162) | -
IMIDPHOSDEHYD-RXN: fused histidinol-phosphatase; imidazoleglycerol-phosphate dehydratase | D-erythro-1-(imidazol-4-yl)-glycerol 3-phosphate → H2O + 3-(imidazol-4-yl)-2-oxopropyl phosphate | cytosol | - | EcHS_A2161 | -

Genes: EcHS_A2158, EcHS_A2164, EcHS_A2162, EcHS_A2159, EcHS_A2160, EcHS_A2165, EcHS_A2161, EcHS_A2163